# Microbial metabolism in diverse environments - Proteus penneri (part 2 of 2)
KEGG pathway ppee01120
Organism: Proteus penneri (Prokaryotes > Bacteria > Enterobacteria > Proteus)
Genes are placed on KEGG's reference pathway by orthology. The organism may not use every step.
Only part of this genome's gene assignments is listed here.

## Further reactions
  Pyruvate <=> Acetyl-CoA. Acetyl-CoA + Formate <=> CoA + Pyruvate (R00212, EC 2.3.1.54). Catalysed by formate C-acetyltransferase: pflB (I6G31_03515).
  Succinate semialdehyde <=> Succinate. Succinate semialdehyde + NAD+ + H2O <=> Succinate + NADH + H+ (R00713, EC 1.2.1.16). Catalysed by succinate-semialdehyde dehydrogenase / glutarate-semialdehyde dehydrogenase: I6G31_08065.
  Succinate semialdehyde <=> Succinate. Succinate semialdehyde + NADP+ + H2O <=> Succinate + NADPH + H+ (R00714, EC 1.2.1.16, 1.2.1.79). Catalysed by succinate-semialdehyde dehydrogenase / glutarate-semialdehyde dehydrogenase: I6G31_08065.
  L-Glutamate <=> L-Glutamine. 2 L-Glutamate + NADP+ <=> L-Glutamine + 2-Oxoglutarate + NADPH + H+ (R00114, EC 1.4.1.13). Catalysed by glutamate synthase (NADPH) large chain: gltB; glutamate synthase (NADPH) small chain: I6G31_06690.
  2-Oxoglutarate <=> Succinyl-CoA. 2-Oxoglutarate + CoA + NAD+ <=> Succinyl-CoA + CO2 + NADH + H+ (R08549, EC 1.2.1.105). Catalysed by 2-oxoglutarate dehydrogenase E1 component: sucA (I6G31_04295); dihydrolipoyl dehydrogenase: lpdA; 2-oxoglutarate dehydrogenase E2 component (dihydrolipoamide succinyltransferase): odhB (I6G31_04290).
  L-Glutamate <=> L-Glutamyl-tRNA(Glu). tRNA(Glu) + L-Glutamate + ATP <=> L-Glutamyl-tRNA(Glu) + Diphosphate + AMP (R05578, EC 6.1.1.17). Catalysed by glutamyl-tRNA synthetase: gltX (I6G31_15350).
  L-Glutamyl-tRNA(Glu) <=> (S)-4-Amino-5-oxopentanoate. L-Glutamyl-tRNA(Glu) + NADPH + H+ <=> (S)-4-Amino-5-oxopentanoate + tRNA(Glu) + NADP+ (R04109, EC 1.2.1.70). Catalysed by glutamyl-tRNA reductase: hemA (I6G31_00200).
  (S)-4-Amino-5-oxopentanoate <=> 5-Aminolevulinate. 5-Aminolevulinate <=> (S)-4-Amino-5-oxopentanoate (R02272, EC 5.4.3.8). Catalysed by glutamate-1-semialdehyde 2,1-aminomutase: hemL (I6G31_05500).
  5-Aminolevulinate <=> Porphobilinogen. 2 5-Aminolevulinate <=> Porphobilinogen + 2 H2O (R00036, EC 4.2.1.24). Catalysed by porphobilinogen synthase: hemB (I6G31_17610).
  Porphobilinogen <=> Hydroxymethylbilane. 4 Porphobilinogen + H2O <=> Hydroxymethylbilane + 4 Ammonia (R00084, EC 2.5.1.61). Catalysed by hydroxymethylbilane synthase: hemC (I6G31_08315).
  Hydroxymethylbilane <=> Uroporphyrinogen III. Hydroxymethylbilane <=> Uroporphyrinogen III + H2O (R03165, EC 4.2.1.75). Catalysed by uroporphyrinogen-III synthase: hemD (I6G31_08320).
  Uroporphyrinogen III <=> Precorrin 2. 2 S-Adenosyl-L-methionine + Uroporphyrinogen III <=> 2 S-Adenosyl-L-homocysteine + Precorrin 2 (R03194, EC 2.1.1.107). Catalysed by uroporphyrin-III C-methyltransferase / precorrin-2 dehydrogenase / sirohydrochlorin ferrochelatase: cobA (I6G31_13135); uroporphyrin-III C-methyltransferase: hemX (I6G31_08325).
  Precorrin 2 <=> Sirohydrochlorin. Precorrin 2 + NAD+ <=> Sirohydrochlorin + NADH + H+ (R03947, EC 1.3.1.76). Catalysed by uroporphyrin-III C-methyltransferase / precorrin-2 dehydrogenase / sirohydrochlorin ferrochelatase: cobA.
  Isocitrate <=> Glyoxylate. Isocitrate <=> Succinate + Glyoxylate (R00479, EC 4.1.3.1). Catalysed by isocitrate/methylisocitrate lyase: aceA.
  3-Phospho-D-glycerate <=> 3-Phosphonooxypyruvate. 3-Phospho-D-glycerate + NAD+ <=> 3-Phosphonooxypyruvate + NADH + H+ (R01513, EC 1.1.1.95). Catalysed by D-3-phosphoglycerate dehydrogenase / 2-oxoglutarate reductase: serA (I6G31_14535).
  Glycerone phosphate <=> Methylglyoxal. Glycerone phosphate <=> Methylglyoxal + Orthophosphate (R01016, EC 4.2.3.3). Catalysed by methylglyoxal synthase: I6G31_03250.
  D-Ribose 5-phosphate <=> 5-Phospho-alpha-D-ribose 1-diphosphate. ATP + D-Ribose 5-phosphate <=> AMP + 5-Phospho-alpha-D-ribose 1-diphosphate (R01049, EC 2.7.6.1). Catalysed by ribose-phosphate pyrophosphokinase: prs (I6G31_00185).
  D-Lysine <=> 6-Amino-2-oxohexanoate. D-Lysine + 2-Oxo acid <=> 6-Amino-2-oxohexanoate + D-Amino acid (R02851, EC 2.6.1.21). Catalysed by D-alanine transaminase: I6G31_16290.
  L-Serine <=> O-Acetyl-L-serine. L-Serine + Acetyl-CoA <=> O-Acetyl-L-serine + CoA (R00586, EC 2.3.1.30). Catalysed by serine O-acetyltransferase: I6G31_09385, cysE (I6G31_09390).
  Hydrogen sulfide + O-Acetyl-L-serine <=> Acetate + L-Cysteine. O-Acetyl-L-serine + Hydrogen sulfide <=> L-Cysteine + Acetate (R00897, EC 2.5.1.47). Catalysed by cysteine synthase: cysK (I6G31_15295).
  L-Serine <=> 5,10-Methylenetetrahydromethanopterin. L-Serine + 5,6,7,8-Tetrahydromethanopterin <=> 5,10-Methylenetetrahydromethanopterin + Glycine + H2O (R09099, EC 2.1.2.1). Catalysed by glycine hydroxymethyltransferase: I6G31_15105.
  2-Phospho-D-glycerate <=> 3-Phospho-D-glycerate (R01518, EC 5.4.2.11). Catalysed by 2,3-bisphosphoglycerate-dependent phosphoglycerate mutase: gpmA (I6G31_04180); 2,3-bisphosphoglycerate-dependent phosphoglycerate mutase: gpmB (I6G31_06495).
  alpha-D-Glucose 6-phosphate <=> beta-D-Fructose 6-phosphate (R02740, EC 5.3.1.9). Catalysed by glucose-6-phosphate isomerase: pgi.
  4-Hydroxybenzoate <=> Phenol. 4-Hydroxybenzoate <=> Phenol + CO2 (R01238, EC 4.1.1.61). Catalysed by flavin prenyltransferase: I6G31_15955.
  Formate <=> CO2. Formate + NAD+ <=> H+ + CO2 + NADH (R00519, EC 1.17.1.9). Catalysed by formate dehydrogenase major subunit: fdnG (I6G31_09715); formate dehydrogenase iron-sulfur subunit: fdxH (I6G31_09720); formate dehydrogenase subunit gamma: fdoI (I6G31_09725).
  S-(Hydroxymethyl)glutathione <=> S-Formylglutathione. S-(Hydroxymethyl)glutathione + NAD+ <=> S-Formylglutathione + NADH + H+ (R06983, EC 1.1.1.284). Catalysed by S-(hydroxymethyl)glutathione dehydrogenase / alcohol dehydrogenase: I6G31_04480.
  S-Formylglutathione <=> Formate. S-Formylglutathione + H2O <=> Formate + Glutathione (R00527, EC 3.1.2.12). Catalysed by S-formylglutathione hydrolase: fghA (I6G31_04485).
  D-Gluconic acid <=> 6-Phospho-D-gluconate. ATP + D-Gluconic acid <=> ADP + 6-Phospho-D-gluconate (R01737, EC 2.7.1.12). Catalysed by gluconokinase: gntK (I6G31_11765).
  2-Dehydro-3-deoxy-D-gluconate <=> (4S)-4,6-Dihydroxy-2,5-dioxohexanoate. 2-Dehydro-3-deoxy-D-gluconate + NAD+ <=> (4S)-4,6-Dihydroxy-2,5-dioxohexanoate + NADH + H+ (R01542, EC 1.1.1.127). Catalysed by 2-dehydro-3-deoxy-D-gluconate 5-dehydrogenase: kduD (I6G31_14130).
  L-Aspartate 4-semialdehyde <=> (2S,4S)-4-Hydroxy-2,3,4,5-tetrahydrodipicolinate. L-Aspartate 4-semialdehyde + Pyruvate <=> (2S,4S)-4-Hydroxy-2,3,4,5-tetrahydrodipicolinate + H2O (R10147, EC 4.3.3.7). Catalysed by 4-hydroxy-tetrahydrodipicolinate synthase: I6G31_10515, dapA (I6G31_17030).
  3-Hydroxypimeloyl-CoA <=> 3-Oxopimeloyl-CoA. 3-Hydroxypimeloyl-CoA + NAD+ <=> 3-Oxopimeloyl-CoA + NADH + H+ (R05305, EC 1.1.1.35). Catalysed by 3-hydroxyacyl-CoA dehydrogenase / enoyl-CoA hydratase / 3-hydroxybutyryl-CoA epimerase: fadJ; 3-hydroxyacyl-CoA dehydrogenase / enoyl-CoA hydratase / 3-hydroxybutyryl-CoA epimerase / enoyl-CoA isomerase: fadB.
  3-Oxopimeloyl-CoA <=> Glutaryl-CoA. 3-Oxopimeloyl-CoA + CoA <=> Glutaryl-CoA + Acetyl-CoA (R05586, EC 2.3.1.16). Catalysed by acetyl-CoA acyltransferase: fadA, fadI.
  Urea <=> HCO3- + Ammonia. Urea + 2 H2O <=> HCO3- + 2 Ammonia (R13420, EC 3.5.1.5). Catalysed by urease subunit alpha: ureC (I6G31_06645); urease subunit beta: I6G31_06650; urease subunit gamma: I6G31_06655.
  Ammonia <=> L-Glutamine. ATP + L-Glutamate + Ammonia <=> ADP + Orthophosphate + L-Glutamine (R00253, EC 6.3.1.2). Catalysed by glutamine synthetase: glnA (I6G31_10725).
  (S)-Ureidoglycolate <=> Oxalureate. (S)-Ureidoglycolate + NAD+ <=> Oxalureate + NADH + H+ (R02935, EC 1.1.1.350). Catalysed by ureidoglycolate dehydrogenase (NAD+): allD (I6G31_03530).
  (S)-Ureidoglycolate <=> Oxalureate. (S)-Ureidoglycolate + NADP+ <=> Oxalureate + NADPH + H+ (R02936, EC 1.1.1.154). Catalysed by ureidoglycolate dehydrogenase (NAD+): allD.
  Dimethyl sulfide <=> Dimethyl sulfoxide. Dimethyl sulfide + Menaquinone + H2O <=> Dimethyl sulfoxide + Menaquinol (R09501, EC 1.8.5.3). Catalysed by anaerobic dimethyl sulfoxide reductase subunit A: I6G31_00775, I6G31_16270; anaerobic dimethyl sulfoxide reductase subunit B: dmsB (I6G31_00770), dmsB (I6G31_16265); anaerobic dimethyl sulfoxide reductase subunit C: I6G31_00765, I6G31_16260.
  3'-Phosphoadenylyl sulfate <=> Adenylyl sulfate. 3'-Phosphoadenylyl sulfate + H2O <=> Adenylyl sulfate + Orthophosphate (R00508, EC 3.1.3.7). Catalysed by 3'(2'), 5'-bisphosphate nucleotidase: cysQ (I6G31_08055).
  O-Succinyl-L-homoserine + Hydrogen sulfide <=> L-Homocysteine + Succinate (R01288, EC 2.5.1.48). Catalysed by cystathionine gamma-synthase: metB (I6G31_09230).
  Hydrogen sulfide <=> Polysulfide. n Hydrogen sulfide + n Quinone <=> Polysulfide + n Hydroquinone (R10152, EC 1.8.5.4). Catalysed by sulfide:quinone oxidoreductase: I6G31_13090.
  Thiosulfate <=> Sulfite. Thiosulfate + Cyanide ion <=> Sulfite + Thiocyanate (R01931, EC 2.8.1.1). Catalysed by thiosulfate/3-mercaptopyruvate sulfurtransferase: sseA (I6G31_03965); thiosulfate sulfurtransferase: glpE (I6G31_10575).
  Thiosulfate <=> Hydrogen sulfide. Thiosulfate + Menaquinol <=> Sulfite + Hydrogen sulfide + Menaquinone (R10149, EC 1.8.5.5). Catalysed by thiosulfate reductase / polysulfide reductase chain A: phsA (I6G31_15405); thiosulfate reductase electron transport protein: I6G31_15400.
  Thiosulfate <=> Tetrathionate. Tetrathionate + 2 e- <=> 2 Thiosulfate (R10150). Catalysed by tetrathionate reductase subunit B: ttrB (I6G31_16360); tetrathionate reductase subunit C: ttrC (I6G31_16365).
  Carbamoyl phosphate <=> Ammonia + CO2. ATP + Ammonia + HCO3- <=> ADP + Carbamoyl phosphate + H2O (R00150, EC 2.7.2.2). Catalysed by carbamate kinase: I6G31_06980, arcC (I6G31_07500), I6G31_13410.
  D-Glucose 1-phosphate <=> UDP-glucose. UTP + D-Glucose 1-phosphate <=> Diphosphate + UDP-glucose (R00289, EC 2.7.7.9). Catalysed by UTP--glucose-1-phosphate uridylyltransferase: galU (I6G31_17440).
  UDP-glucose <=> UDP-glucuronate. UDP-glucose + H2O + 2 NAD+ <=> UDP-glucuronate + 2 NADH + 2 H+ (R00286, EC 1.1.1.22). Catalysed by UDPglucose 6-dehydrogenase: I6G31_09375.
  O-Phospho-L-serine <=> L-Serine. O-Phospho-L-serine + H2O <=> L-Serine + Orthophosphate (R00582, EC 3.1.3.3). Catalysed by phosphoserine phosphatase: serB (I6G31_12155).
  (R)-Lactate <=> Pyruvate. (R)-Lactate + NAD+ <=> Pyruvate + NADH + H+ (R00704, EC 1.1.1.28). Catalysed by D-lactate dehydrogenase (quinone): dld (I6G31_02930); D-lactate dehydrogenase: I6G31_00510.
  Ethanol <=> Acetaldehyde. Ethanol + NAD+ <=> Acetaldehyde + NADH + H+ (R00754, EC 1.1.1.1). Catalysed by S-(hydroxymethyl)glutathione dehydrogenase / alcohol dehydrogenase: I6G31_04480; acetaldehyde dehydrogenase / alcohol dehydrogenase: adhE; alcohol dehydrogenase: yiaY (I6G31_03750).
  D-Fructose 1-phosphate <=> Glycerone phosphate. D-Fructose 1-phosphate <=> Glycerone phosphate + D-Glyceraldehyde (R02568, EC 4.1.2.13). Catalysed by fructose-bisphosphate aldolase, class II: fbaA; fructose-bisphosphate aldolase, class I: fbaB.
  D-Glucose 1-phosphate <=> alpha-D-Glucose. D-Glucose 1-phosphate + H2O <=> alpha-D-Glucose + Orthophosphate (R00947, EC 3.1.3.10). Catalysed by glucose-1-phosphatase: yihX (I6G31_10735).
  alpha-D-Glucose <=> beta-D-Glucose (R01602, EC 5.1.3.3). Catalysed by aldose 1-epimerase: galM (I6G31_14765).
  beta-D-Glucose <=> D-Glucono-1,5-lactone. beta-D-Glucose + NAD+ <=> D-Glucono-1,5-lactone + NADH + H+ (R01520, EC 1.1.1.47). Catalysed by glucose 1-dehydrogenase: I6G31_17200.
  beta-D-Glucose <=> D-Glucono-1,5-lactone. beta-D-Glucose + NADP+ <=> D-Glucono-1,5-lactone + NADPH + H+ (R01521, EC 1.1.1.47). Catalysed by glucose 1-dehydrogenase: I6G31_17200.
  D-Glucose 1-phosphate <=> alpha-D-Glucose 6-phosphate (R00959, EC 5.4.2.2). Catalysed by phosphoglucomutase: pgm (I6G31_04375).
  Butanal <=> Butanoyl-CoA. Butanal + CoA + NAD+ <=> Butanoyl-CoA + NADH + H+ (R01172, EC 1.2.1.10). Catalysed by acetaldehyde dehydrogenase (acetylating): I6G31_11535; acetaldehyde dehydrogenase / alcohol dehydrogenase: adhE.
  Butanoyl-CoA <=> Crotonoyl-CoA. Butanoyl-CoA + FAD <=> FADH2 + Crotonoyl-CoA (R01175, EC 1.3.8.1). Catalysed by butyryl-CoA dehydrogenase: I6G31_11965.
  Benzoyl phosphate <=> Benzoate. Benzoyl phosphate + H2O <=> Benzoate + Orthophosphate (R01421, EC 3.6.1.7). Catalysed by acylphosphatase: I6G31_03235.
  Pyridoxamine <=> Pyridoxal. Pyridoxamine + H2O + Oxygen <=> Pyridoxal + Ammonia + Hydrogen peroxide (R01710, EC 1.4.3.5). Catalysed by pyridoxamine 5'-phosphate oxidase: pdxH (I6G31_01595).
  Pyridoxine <=> Pyridoxal. Pyridoxine + Oxygen <=> Pyridoxal + Hydrogen peroxide (R01711, EC 1.4.3.5). Catalysed by pyridoxamine 5'-phosphate oxidase: pdxH.
  L-Homoserine <=> O-Phospho-L-homoserine. ATP + L-Homoserine <=> ADP + O-Phospho-L-homoserine (R01771, EC 2.7.1.39). Catalysed by homoserine kinase: thrB (I6G31_06470).
  O-Phospho-L-homoserine <=> L-Threonine. O-Phospho-L-homoserine + H2O <=> L-Threonine + Orthophosphate (R01466, EC 4.2.3.1). Catalysed by threonine synthase: thrC (I6G31_06465).
  L-Threonine <=> Glycine. L-Threonine <=> Glycine + Acetaldehyde (R00751, EC 4.1.2.48). Catalysed by threonine aldolase: I6G31_01065.
  L-Homoserine <=> L-Aspartate 4-semialdehyde. L-Homoserine + NAD+ <=> L-Aspartate 4-semialdehyde + NADH + H+ (R01773, EC 1.1.1.3). Catalysed by bifunctional aspartokinase / homoserine dehydrogenase 1: thrA; bifunctional aspartokinase / homoserine dehydrogenase 2: I6G31_09225.
  L-Homoserine <=> L-Aspartate 4-semialdehyde. L-Homoserine + NADP+ <=> L-Aspartate 4-semialdehyde + NADPH + H+ (R01775, EC 1.1.1.3). Catalysed by bifunctional aspartokinase / homoserine dehydrogenase 1: thrA; bifunctional aspartokinase / homoserine dehydrogenase 2: I6G31_09225.
  L-Homoserine <=> O-Succinyl-L-homoserine. Succinyl-CoA + L-Homoserine <=> CoA + O-Succinyl-L-homoserine (R01777, EC 2.3.1.46). Catalysed by homoserine O-succinyltransferase/O-acetyltransferase: metA (I6G31_11295).
  4-Hydroxyphenylacetate <=> 3,4-Dihydroxyphenylacetate. 4-Hydroxyphenylacetate + Oxygen + NADH + H+ <=> 3,4-Dihydroxyphenylacetate + NAD+ + H2O (R02698, EC 1.14.14.9). Catalysed by flavin reductase (NADH): hpaC (I6G31_05375).
  N-Succinyl-LL-2,6-diaminoheptanedioate <=> LL-2,6-Diaminoheptanedioate. N-Succinyl-LL-2,6-diaminoheptanedioate + H2O <=> Succinate + LL-2,6-Diaminoheptanedioate (R02734, EC 3.5.1.18). Catalysed by succinyl-diaminopimelate desuccinylase: dapE (I6G31_17090).
  LL-2,6-Diaminoheptanedioate <=> meso-2,6-Diaminoheptanedioate (R02735, EC 5.1.1.7). Catalysed by diaminopimelate epimerase: dapF (I6G31_08295).
  meso-2,6-Diaminoheptanedioate <=> L-Lysine. meso-2,6-Diaminoheptanedioate <=> L-Lysine + CO2 (R00451, EC 4.1.1.20). Catalysed by diaminopimelate decarboxylase: lysA (I6G31_05040).
  D-Allose 6-phosphate <=> D-Allulose 6-phosphate (R09030, EC 5.3.1.6). Catalysed by ribose 5-phosphate isomerase B: I6G31_12045.
  7-Methyl-3-oxo-6-octenoyl-CoA <=> 5-Methylhex-4-enoyl-CoA + Acetyl-CoA. 7-Methyl-3-oxo-6-octenoyl-CoA + CoA <=> 5-Methylhex-4-enoyl-CoA + Acetyl-CoA (R08091, EC 2.3.1.16). Catalysed by acetyl-CoA acyltransferase: fadA, fadI.
  (2E)-5-Methylhexa-2,4-dienoyl-CoA <=> 3-Hydroxy-5-methylhex-4-enoyl-CoA. (2E)-5-Methylhexa-2,4-dienoyl-CoA + H2O <=> 3-Hydroxy-5-methylhex-4-enoyl-CoA (R08093, EC 4.2.1.17). Catalysed by 3-hydroxyacyl-CoA dehydrogenase / enoyl-CoA hydratase / 3-hydroxybutyryl-CoA epimerase: fadJ; 3-hydroxyacyl-CoA dehydrogenase / enoyl-CoA hydratase / 3-hydroxybutyryl-CoA epimerase / enoyl-CoA isomerase: fadB.
  3-Hydroxy-5-methylhex-4-enoyl-CoA <=> 5-Methyl-3-oxo-4-hexenoyl-CoA. 3-Hydroxy-5-methylhex-4-enoyl-CoA + NAD+ <=> 5-Methyl-3-oxo-4-hexenoyl-CoA + NADH + H+ (R08094, EC 1.1.1.35). Catalysed by 3-hydroxyacyl-CoA dehydrogenase / enoyl-CoA hydratase / 3-hydroxybutyryl-CoA epimerase: fadJ; 3-hydroxyacyl-CoA dehydrogenase / enoyl-CoA hydratase / 3-hydroxybutyryl-CoA epimerase / enoyl-CoA isomerase: fadB.
  5-Methyl-3-oxo-4-hexenoyl-CoA <=> 3-Methylcrotonyl-CoA. 5-Methyl-3-oxo-4-hexenoyl-CoA + CoA <=> 3-Methylcrotonyl-CoA + Acetyl-CoA (R08095, EC 2.3.1.16). Catalysed by acetyl-CoA acyltransferase: fadA, fadI.
  O-Phospho-L-serine <=> 3-Phosphonooxypyruvate. O-Phospho-L-serine + 2-Oxoglutarate <=> 3-Phosphonooxypyruvate + L-Glutamate (R04173, EC 2.6.1.52). Catalysed by phosphoserine aminotransferase: serC (I6G31_03480).
  2,3,4,5-Tetrahydrodipicolinate <=> (2S,4S)-4-Hydroxy-2,3,4,5-tetrahydrodipicolinate. 2,3,4,5-Tetrahydrodipicolinate + NAD+ + H2O <=> (2S,4S)-4-Hydroxy-2,3,4,5-tetrahydrodipicolinate + NADH + H+ (R04198, EC 1.17.1.8). Catalysed by 4-hydroxy-tetrahydrodipicolinate reductase: dapB (I6G31_06375).
  2,3,4,5-Tetrahydrodipicolinate <=> (2S,4S)-4-Hydroxy-2,3,4,5-tetrahydrodipicolinate. 2,3,4,5-Tetrahydrodipicolinate + NADP+ + H2O <=> (2S,4S)-4-Hydroxy-2,3,4,5-tetrahydrodipicolinate + NADPH + H+ (R04199, EC 1.17.1.8). Catalysed by 4-hydroxy-tetrahydrodipicolinate reductase: dapB.
  2,3,4,5-Tetrahydrodipicolinate <=> N-Succinyl-2-L-amino-6-oxoheptanedioate. Succinyl-CoA + 2,3,4,5-Tetrahydrodipicolinate + H2O <=> CoA + N-Succinyl-2-L-amino-6-oxoheptanedioate (R04365, EC 2.3.1.117). Catalysed by 2,3,4,5-tetrahydropyridine-2,6-dicarboxylate N-succinyltransferase: dapD (I6G31_12905).
  N-Succinyl-LL-2,6-diaminoheptanedioate <=> N-Succinyl-2-L-amino-6-oxoheptanedioate. N-Succinyl-LL-2,6-diaminoheptanedioate + 2-Oxoglutarate <=> N-Succinyl-2-L-amino-6-oxoheptanedioate + L-Glutamate (R04475, EC 2.6.1.17). Catalysed by acetylornithine/N-succinyldiaminopimelate aminotransferase: I6G31_10995.
  Chloroacetaldehyde <=> Chloroacetic acid. Chloroacetaldehyde + NAD+ + H2O <=> Chloroacetic acid + NADH + H+ (R05286, EC 1.2.1.3). Catalysed by aldehyde dehydrogenase (NAD+): I6G31_14215.
  trans-3-Chloro-2-propene-1-ol <=> trans-3-Chloroallyl aldehyde. trans-3-Chloro-2-propene-1-ol + NAD+ <=> trans-3-Chloroallyl aldehyde + NADH + H+ (R05233, EC 1.1.1.1). Catalysed by S-(hydroxymethyl)glutathione dehydrogenase / alcohol dehydrogenase: I6G31_04480; acetaldehyde dehydrogenase / alcohol dehydrogenase: adhE; alcohol dehydrogenase: yiaY.
  trans-3-Chloroallyl aldehyde <=> trans-3-Chloroacrylic acid. trans-3-Chloroallyl aldehyde + H2O <=> trans-3-Chloroacrylic acid + 2 H+ (R05237, EC 1.2.1.3). Catalysed by aldehyde dehydrogenase (NAD+): I6G31_14215.
  cis-3-Chloro-2-propene-1-ol <=> cis-3-Chloroallyl aldehyde. cis-3-Chloro-2-propene-1-ol + NAD+ <=> cis-3-Chloroallyl aldehyde + NADH + H+ (R05234, EC 1.1.1.1). Catalysed by S-(hydroxymethyl)glutathione dehydrogenase / alcohol dehydrogenase: I6G31_04480; acetaldehyde dehydrogenase / alcohol dehydrogenase: adhE; alcohol dehydrogenase: yiaY.
  cis-3-Chloroallyl aldehyde <=> cis-3-Chloroacrylic acid. cis-3-Chloroallyl aldehyde + H2O <=> cis-3-Chloroacrylic acid + 2 H+ (R05238, EC 1.2.1.3). Catalysed by aldehyde dehydrogenase (NAD+): I6G31_14215.
  Benzoylacetyl-CoA <=> Benzoyl-CoA. Benzoylacetyl-CoA + CoA <=> Benzoyl-CoA + Acetyl-CoA (R05506, EC 2.3.1.16). Catalysed by acetyl-CoA acyltransferase: fadA, fadI.
  1-Hydroxymethylnaphthalene <=> 1-Naphthaldehyde. 1-Hydroxymethylnaphthalene + NAD+ <=> 1-Naphthaldehyde + NADH + H+ (R06917, EC 1.1.1.1). Catalysed by S-(hydroxymethyl)glutathione dehydrogenase / alcohol dehydrogenase: I6G31_04480; acetaldehyde dehydrogenase / alcohol dehydrogenase: adhE; alcohol dehydrogenase: yiaY.
  (2-Naphthyl)methanol <=> 2-Naphthaldehyde. (2-Naphthyl)methanol + NAD+ <=> 2-Naphthaldehyde + NADH + H+ (R06927, EC 1.1.1.1). Catalysed by S-(hydroxymethyl)glutathione dehydrogenase / alcohol dehydrogenase: I6G31_04480; acetaldehyde dehydrogenase / alcohol dehydrogenase: adhE; alcohol dehydrogenase: yiaY.
  2,4-Diamino-6-nitrotoluene <=> 2,4-Diamino-6-hydroxylaminotoluene (R08034, EC 1.12.99.6). Catalysed by hydrogenase large subunit: hybC (I6G31_06305); hydrogenase small subunit: hybO (I6G31_06320).
  2-Aminoethylphosphonate <=> Phosphonoacetaldehyde. 2-Aminoethylphosphonate + Oxygen + H2O <=> Phosphonoacetaldehyde + Ammonia + Hydrogen peroxide (R13389, EC 1.5.3.27). Catalysed by 2-(methylaminoethyl)phosphonate oxidase: I6G31_09805.
  3,24-Dioxocholest-4-en-26-oyl-CoA <=> 3-Oxochol-4-en-24-oyl-CoA. 3,24-Dioxocholest-4-en-26-oyl-CoA + CoA <=> 3-Oxochol-4-en-24-oyl-CoA + Propanoyl-CoA (R13467, EC 2.3.1.16). Catalysed by acetyl-CoA acyltransferase: fadA, fadI.
  3,22-Dioxochol-4-en-24-oyl-CoA <=> 3-Oxopregnene-20-carboxyl-CoA. 3,22-Dioxochol-4-en-24-oyl-CoA + CoA <=> 3-Oxopregnene-20-carboxyl-CoA + Acetyl-CoA (R13471, EC 2.3.1.16). Catalysed by acetyl-CoA acyltransferase: fadA, fadI.
  3-[(3aS,4S,5R,7aS)-5-Hydroxy-7a-methyl-1-oxooctahydro-1H-inden-4-yl]-3-oxopropanoyl-CoA <=> (3aS,4S,5R,7aS)-5-Hydroxy-7a-methyl-1-oxooctahydro-1H-indene-4-carboxyl-CoA + Acetyl-CoA. 3-[(3aS,4S,5R,7aS)-5-Hydroxy-7a-methyl-1-oxooctahydro-1H-inden-4-yl]-3-oxopropanoyl-CoA + CoA <=> (3aS,4S,5R,7aS)-5-Hydroxy-7a-methyl-1-oxooctahydro-1H-indene-4-carboxyl-CoA + Acetyl-CoA (R13479, EC 2.3.1.16). Catalysed by acetyl-CoA acyltransferase: fadA, fadI.
  9-Carboxy-6-methyl-3,7-dioxononanoyl-CoA <=> 7-Carboxy-4-methyl-5-oxoheptanoyl-CoA. 9-Carboxy-6-methyl-3,7-dioxononanoyl-CoA + CoA <=> 7-Carboxy-4-methyl-5-oxoheptanoyl-CoA + Acetyl-CoA (R13483, EC 2.3.1.16). Catalysed by acetyl-CoA acyltransferase: fadA, fadI.

## Other genes on the map
  kduI (I6G31_14125): 5-dehydro-4-deoxy-D-glucuronate isomerase [K01815; EC 5.3.1.17]
  fdx (I6G31_15155): ferredoxin, 2Fe-2S [K04755]

## Modules complete in this genome
  Pentose phosphate pathway (Pentose phosphate cycle) (M00004)
  Pentose phosphate pathway, oxidative phase, glucose-6P => ribulose-5P (M00006)
  Pentose phosphate pathway, non-oxidative phase, fructose-6P => ribose-5P (M00007)
  Entner-Doudoroff pathway, glucose-6P => glyceraldehyde-3P + pyruvate (M00008)
  Phosphate acetyltransferase-acetate kinase pathway, acetyl-CoA => acetate (M00579)
  CAM (Crassulacean acid metabolism), dark (M00168)
